Metabolic pathways - Leucoraja erinaceus (little skate) (part 13 of 13)
KEGG pathway leri01100
Organism: Leucoraja erinaceus (little skate) (Eukaryotes > Animals > other Vertebrates > Cartilaginous fishes)
Genes are placed on KEGG's reference pathway by orthology. The organism may not use every step.

## Further reactions
15(S)-HPETE <=> (15S)-15-Hydroxy-5,8,11-cis-13-trans-eicosatetraenoate. 2 Glutathione + 15(S)-HPETE <=> Glutathione disulfide + (15S)-15-Hydroxy-5,8,11-cis-13-trans-eicosatetraenoate + H2O (R07035, EC 1.11.1.12). Catalysed by phospholipid-hydroperoxide glutathione peroxidase: 129711308.
15(S)-HPETE <=> 15H-11,12-EETA (R07042, EC 1.14.14.1). Catalysed by cytochrome P450 family 2 subfamily C: 129714142, 129714143; cytochrome P450 family 2 subfamily J: 129700975.
15H-11,12-EETA <=> 11,12,15-THETA. 15H-11,12-EETA + H2O <=> 11,12,15-THETA (R07044, EC 1.14.14.1). Catalysed by cytochrome P450 family 2 subfamily J: 129700975.
11H-14,15-EETA <=> 11,14,15-THETA. 11H-14,15-EETA + H2O <=> 11,14,15-THETA (R07045, EC 1.14.14.1). Catalysed by cytochrome P450 family 2 subfamily J: 129700975.
19(S)-HETE <=> Arachidonate. Arachidonate + [Reduced NADPH---hemoprotein reductase] + Oxygen <=> 19(S)-HETE + [Oxidized NADPH---hemoprotein reductase] + H2O (R07046, EC 1.14.14.1, 1.14.14.80). Catalysed by cytochrome P450 family 2 subfamily J: 129700975; long-chain fatty acid omega-monooxygenase: 129701804.
9(10)-EpOME <=> Linoleate. Linoleate + Oxygen + NADPH + H+ <=> 9(10)-EpOME + NADP+ + H2O (R07055, EC 1.14.14.1). Catalysed by cytochrome P450 family 2 subfamily C: 129714142, 129714143; cytochrome P450 family 2 subfamily J: 129700975; cytochrome P450 family 3 subfamily A: 129706648, 129706649, 129713715.
12(13)-EpOME <=> Linoleate. Linoleate + Oxygen + NADPH + H+ <=> 12(13)-EpOME + NADP+ + H2O (R07056, EC 1.14.14.1). Catalysed by cytochrome P450 family 2 subfamily C: 129714142, 129714143; cytochrome P450 family 2 subfamily J: 129700975; cytochrome P450 family 3 subfamily A: 129706648, 129706649, 129713715.
1-(1-Alkenyl)-sn-glycero-3-phosphoethanolamine <=> O-1-Alk-1-enyl-2-acyl-sn-glycero-3-phosphoethanolamine. O-1-Alk-1-enyl-2-acyl-sn-glycero-3-phosphoethanolamine + H2O <=> 1-(1-Alkenyl)-sn-glycero-3-phosphoethanolamine + Carboxylate (R07379, EC 3.1.1.4). Catalysed by secretory phospholipase A2: 129695135, pla2g12a, 129705924, 129706723, pla2g10, 129709119, 129709120, 129709121, 129709122, pla2g3, 129709284, 129709285, 129709286, 129709548, 129710847, 129712932, pla2g12b, 129715671; cytosolic phospholipase A2: 129700513, 129701123; calcium-independent phospholipase A2: pla2g6; HRAS-like suppressor 3: 129694785, 129694787, 129694788.
1-(1-Alkenyl)-sn-glycero-3-phosphoethanolamine <=> 1-(1-Alkenyl)-sn-glycerol. 1-(1-Alkenyl)-sn-glycero-3-phosphoethanolamine + H2O <=> 1-(1-Alkenyl)-sn-glycerol + Ethanolamine phosphate (R07380, EC 3.1.4.-). Catalysed by ectonucleotide pyrophosphatase/phosphodiesterase family member 6: enpp6 (129695249).
1-(1-Alkenyl)-sn-glycero-3-phosphoethanolamine <=> 1-(1-Alkenyl)-sn-glycero-3-phosphate. 1-(1-Alkenyl)-sn-glycero-3-phosphoethanolamine + H2O <=> 1-(1-Alkenyl)-sn-glycero-3-phosphate + Ethanolamine (R07388, EC 3.1.4.39). Catalysed by ectonucleotide pyrophosphatase/phosphodiesterase family member 2: enpp2 (129696574); lysophospholipase D: gdpd1 (129710574).
9-cis-Retinol <=> 9-cis-Retinal. 9-cis-Retinol + NAD+ <=> 9-cis-Retinal + NADH + H+ (R08382, EC 1.1.1.315). Catalysed by 11-cis-retinol dehydrogenase / 3alpha-hydroxysteroid dehydrogenase: rdh5.
9-cis-Retinal <=> 9-cis-Retinoic acid. 9-cis-Retinal + NAD+ + H2O <=> 9-cis-Retinoic acid + NADH + H+ (R08385, EC 1.2.1.36). Catalysed by retinal dehydrogenase: 129695778, aldh1a3, aldh1a2.
9-cis-Retinol <=> 9-cis-Retinal. 9-cis-Retinol + NADP+ <=> 9-cis-Retinal + NADPH + H+ (R08383, EC 1.1.1.-). Catalysed by dehydrogenase/reductase SDR family member 4: dhrs4; retinol dehydrogenase 12: rdh12, 129710141.
Allopregnanolone <=> 5alpha-Pregnane-3alpha,17alpha-diol-20-one. Allopregnanolone + [Reduced NADPH---hemoprotein reductase] + Oxygen <=> 5alpha-Pregnane-3alpha,17alpha-diol-20-one + [Oxidized NADPH---hemoprotein reductase] + H2O (R13213, EC 1.14.14.19). Catalysed by steroid 17alpha-monooxygenase / 17alpha-hydroxyprogesterone deacetylase: 129704116.
N-Acetyl-D-galactosamine <=> N-Acetyl-alpha-D-galactosamine 1-phosphate. N-Acetyl-D-galactosamine + ATP <=> N-Acetyl-alpha-D-galactosamine 1-phosphate + ADP (R08967, EC 2.7.1.157). Catalysed by N-acetylgalactosamine kinase: galk2 (129712565).
Links Long-chain acyl-CoA and CoA. Long-chain acyl-CoA + H2O <=> Long-chain fatty acid + CoA (R09450, EC 3.1.2.2). Catalysed by acyl-coenzyme A thioesterase 1/2/4: 129700366, 129700368, 129700369, 129700370; acyl-coenzyme A thioesterase 7: acot7; acyl-coenzyme A thioesterase MBLAC2: mblac2 (129695911).
Prostaglandin F2alpha <=> Prostaglandin H2. Thioredoxin + Prostaglandin H2 <=> Thioredoxin disulfide + Prostaglandin F2alpha (R09506, EC 1.11.1.20). Catalysed by prostamide/prostaglandin F2alpha synthase: prxl2b (129711758).
FADH2 <=> FAD. FAD + NADPH + H+ <=> FADH2 + NADP+ (R09520, EC 1.5.1.30). Catalysed by biliverdin reductase / flavin reductase: blvrb.
Phosphatidylinositol-3,4,5-trisphosphate <=> 1-Phosphatidyl-1D-myo-inositol 3,4-bisphosphate. Phosphatidylinositol-3,4,5-trisphosphate + H2O <=> 1-Phosphatidyl-1D-myo-inositol 3,4-bisphosphate + Orthophosphate (R09827, EC 3.1.3.36, 3.1.3.86). Catalysed by inositol polyphosphate 5-phosphatase INPP5B/F: ocrl, inpp5b; phosphatidylinositol-3,4,5-trisphosphate 5-phosphatase 1: inpp5d (129703549); phosphatidylinositol-3,4,5-trisphosphate 5-phosphatase 2: inppl1a (129694770), 129702347; inositol polyphosphate 5-phosphatase INPP5E: inpp5e; synaptojanin: 129699841, synj1.
Leukotriene C4 <=> Leukotriene D4. Leukotriene C4 + H2O <=> Leukotriene D4 + L-Glutamate (R09875, EC 3.4.19.14). Catalysed by gamma-glutamyltranspeptidase / glutathione hydrolase / leukotriene-C4 hydrolase: ggt1a, 129709503, 129709878.
2,3-Epoxymenaquinone <=> Menaquinol. 2,3-Epoxymenaquinone + Gla protein + H2O <=> Menaquinol + Gla protein precursor + CO2 + Oxygen (R09991, EC 4.1.1.90). Catalysed by vitamin K-dependent gamma-carboxylase: ggcx.
2,3-Epoxymenaquinone <=> Menaquinone. 2,3-Epoxymenaquinone + Dithiothreitol <=> Menaquinone + Oxidized dithiothreitol + H2O (R09992, EC 1.17.4.4). Catalysed by vitamin-K-epoxide reductase (warfarin-sensitive): vkorc1l1.
N-Acetylaspartylglutamylglutamate <=> N-Acetylaspartylglutamate. N-Acetylaspartylglutamylglutamate + H2O <=> N-Acetylaspartylglutamate + L-Glutamate (R10688, EC 3.4.17.21). Catalysed by glutamate carboxypeptidase II (folate hydrolase 1): naalad2 (129698253).
N-Acetylaspartylglutamate <=> N-Acetyl-L-aspartate. ATP + N-Acetyl-L-aspartate + L-Glutamate <=> ADP + Orthophosphate + N-Acetylaspartylglutamate (R10678, EC 6.3.2.41). Catalysed by beta-citrylglutamate/N-acetylaspartylglutamate synthase: rimkla.
N-Acetylaspartylglutamate <=> N-Acetyl-L-aspartate. N-Acetylaspartylglutamate + H2O <=> N-Acetyl-L-aspartate + L-Glutamate (R10687, EC 3.4.17.21). Catalysed by glutamate carboxypeptidase II (folate hydrolase 1): naalad2.
Very-long-chain (3R)-3-hydroxyacyl-CoA <=> Very-long-chain 3-oxoacyl-CoA. Very-long-chain (3R)-3-hydroxyacyl-CoA + NADP+ <=> Very-long-chain 3-oxoacyl-CoA + NADPH + H+ (R10826, EC 1.1.1.330). Catalysed by 17beta-estradiol 17-dehydrogenase / very-long-chain 3-oxoacyl-CoA reductase: hsd20b2, hsd17b12a.
Very-long-chain (3R)-3-hydroxyacyl-CoA <=> Very-long-chain trans-2,3-dehydroacyl-CoA. Very-long-chain (3R)-3-hydroxyacyl-CoA <=> Very-long-chain trans-2,3-dehydroacyl-CoA + H2O (R10827, EC 4.2.1.134). Catalysed by very-long-chain (3R)-3-hydroxyacyl-CoA dehydratase: hacd4 (129695637), hacd2 (129699124), hacd1 (129707740), hacd3 (129712669).
1-Phosphatidyl-1D-myo-inositol 3,5-bisphosphate <=> 1-Phosphatidyl-1D-myo-inositol 5-phosphate. 1-Phosphatidyl-1D-myo-inositol 3,5-bisphosphate + H2O <=> 1-Phosphatidyl-1D-myo-inositol 5-phosphate + Orthophosphate (R10928, EC 3.1.3.95). Catalysed by myotubularin: mtm1; myotubularin-related protein 1/2: mtmr2 (129698276), mtmr1b (129702306); myotubularin-related protein 3/4: mtmr3 (129709349), mtmr4 (129710765); myotubularin-related protein 6/7/8: mtmr7b (129697165), 129698079, mtmr8 (129702054); myotubularin-related protein 14: mtmr14 (129704767).
1-Phosphatidyl-1D-myo-inositol 5-phosphate <=> 1-Phosphatidyl-D-myo-inositol 4,5-bisphosphate. ATP + 1-Phosphatidyl-1D-myo-inositol 5-phosphate <=> ADP + 1-Phosphatidyl-D-myo-inositol 4,5-bisphosphate (R05803, EC 2.7.1.149). Catalysed by 1-phosphatidylinositol-5-phosphate 4-kinase: 129707458, 129710095.
(S)-2-Aminobutanoate <=> 2-Oxobutanoate. (S)-2-Aminobutanoate + 2-Oxoglutarate <=> 2-Oxobutanoate + L-Glutamate (R10991, EC 2.6.1.42). Catalysed by branched-chain amino acid aminotransferase: bcat1, 129713842.
(S)-2-Aminobutanoate <=> 2-Oxobutanoate. L-Alanine + 2-Oxobutanoate <=> Pyruvate + (S)-2-Aminobutanoate (R10992, EC 2.6.1.44). Catalysed by alanine-glyoxylate transaminase / (R)-3-amino-2-methylpropionate-pyruvate transaminase: agxt2.
(S)-2-Aminobutanoate <=> gamma-L-Glutamyl-L-2-aminobutyrate. ATP + L-Glutamate + (S)-2-Aminobutanoate <=> ADP + Orthophosphate + gamma-L-Glutamyl-L-2-aminobutyrate (R10993, EC 6.3.2.2). Catalysed by glutamate---cysteine ligase catalytic subunit: gclc; glutamate---cysteine ligase regulatory subunit: gclm, 129714488.
gamma-L-Glutamyl-L-2-aminobutyrate <=> Ophthalmate. ATP + gamma-L-Glutamyl-L-2-aminobutyrate + Glycine <=> ADP + Orthophosphate + Ophthalmate (R10994, EC 6.3.2.3). Catalysed by glutathione synthase: gss, 129707584.
1-Phosphatidyl-1D-myo-inositol 3,5-bisphosphate <=> 1-Phosphatidyl-1D-myo-inositol 3-phosphate. 1-Phosphatidyl-1D-myo-inositol 3,5-bisphosphate + H2O <=> 1-Phosphatidyl-1D-myo-inositol 3-phosphate + Orthophosphate (R12124, EC 3.1.3.-). Catalysed by phosphatidylinositol 3,5-bisphosphate 5-phosphatase: fig4a (129696880).
Polyprenol <=> Dolichol. Dolichol + NADP+ <=> Polyprenol + NADPH + H+ (R12299, EC 1.3.1.94). Catalysed by 3-oxo-5-alpha-steroid 4-dehydrogenase 3 / polyprenol reductase: srd5a3.
Dolichol <=> Dolichyl phosphate. CTP + Dolichol <=> CDP + Dolichyl phosphate (R01018, EC 2.7.1.108). Catalysed by dolichol kinase: dolk (129711969).
Dolichol <=> Dolichal. Dolichol + NADP+ <=> Dolichal + NADPH + H+ (R13403, EC 1.1.1.441). Catalysed by polyprenol dehydrogenase [NAD(P)H]: dhrsx (129715275), 129716284.
Dolichal <=> ditrans,polycis-Polyprenal. Dolichal + NADP+ <=> ditrans,polycis-Polyprenal + NADPH + H+ (R13444, EC 1.3.1.94). Catalysed by 3-oxo-5-alpha-steroid 4-dehydrogenase 3 / polyprenol reductase: srd5a3.
C22972 <=> C22966 + Hexadecanoic acid. C22972 + H2O <=> C22966 + Hexadecanoic acid (R12687, EC 3.-.-.-). Catalysed by GPI inositol-deacylase: pgap1.
C22966 <=> C22967. C22966 + H2O <=> C22967 + Unsaturated fatty acid (R13395, EC 3.1.1.-). Catalysed by post-GPI attachment to proteins factor 3: pgap3.
Sialyl-3-paragloboside <=> IV4GalNAcb-SPG ganglioside. Sialyl-3-paragloboside + UDP-N-acetyl-D-galactosamine <=> IV4GalNAcb-SPG ganglioside + UDP (R13169, EC 2.4.1.165). Catalysed by beta-1,4-N-acetylgalactosaminyltransferase 2: 129710332.
5alpha-Pregnane-3,20-dione <=> 5alpha-Pregnan-17alpha-ol-3,20-dione. 5alpha-Pregnane-3,20-dione + [Reduced NADPH---hemoprotein reductase] + Oxygen <=> 5alpha-Pregnan-17alpha-ol-3,20-dione + [Oxidized NADPH---hemoprotein reductase] + H2O (R13212, EC 1.14.14.19). Catalysed by steroid 17alpha-monooxygenase / 17alpha-hydroxyprogesterone deacetylase: 129704116.
(GlcN)1 (Man)3 (EtN)2 (P)2 (protein)1 (Ino-P)1 <=> (GalNAc)1 (GlcN)1 (Man)3 (EtN)2 (P)2 (protein)1 (Ino-P)1. UDP-N-acetyl-D-galactosamine + G13046 <=> UDP + G13350 (R13390). Catalysed by post-GPI attachment to proteins factor 4: pgap4 (129706203).
Polyprenol <=> ditrans,polycis-Polyprenal. Polyprenol + NAD+ <=> ditrans,polycis-Polyprenal + NADH + H+ (R13402, EC 1.1.1.441). Catalysed by polyprenol dehydrogenase [NAD(P)H]: dhrsx, 129716284.
21-Deoxycortisol <=> 11beta-Hydroxyandrost-4-ene-3,17-dione. 21-Deoxycortisol + [Reduced NADPH---hemoprotein reductase] + Oxygen <=> 11beta-Hydroxyandrost-4-ene-3,17-dione + Acetate + [Oxidized NADPH---hemoprotein reductase] + H2O (R13460, EC 1.14.14.32). Catalysed by steroid 17alpha-monooxygenase / 17alpha-hydroxyprogesterone deacetylase: 129704116.
Acyl-[acyl-carrier protein] + Malonyl-[acyl-carrier protein] <=> 3-Oxoacyl-[acyl-carrier protein] + CO2 + Acyl-carrier protein (R02768, EC 2.3.1.179). Catalysed by 3-oxoacyl-[acyl-carrier-protein] synthase II: oxsm.

## Other genes on the map
uqcrfs1 (129704997): cytochrome b-c1 complex subunit Rieske, mitochondrial [K00411; EC 7.1.1.8]
CYTB (11452177): cytochrome b [K00412]
cyc1 (129707167): cytochrome c1, heme protein, mitochondrial [K00413]
uqcrc1 (129704637): cytochrome b-c1 complex subunit 1, mitochondrial isoform X1 [K00414]
uqcrc2b (129706917): cytochrome b-c1 complex subunit 2, mitochondrial [K00415]
uqcrh (129700830): cytochrome b-c1 complex subunit 6, mitochondrial [K00416]
129701966: cytochrome b-c1 complex subunit 6, mitochondrial-like [K00416]
uqcrb (129696166): cytochrome b-c1 complex subunit 7 isoform X1 [K00417]
129701347: cytochrome b-c1 complex subunit 8-like [K00418]
129701845: cytochrome b-c1 complex subunit 8-like [K00418]
uqcr10 (129709352): cytochrome b-c1 complex subunit 9 [K00419]
uqcr11 (129711149): cytochrome b-c1 complex subunit 10 [K00420]
129699470: stearoyl-CoA desaturase 5-like [K00507; EC 1.14.19.1]
129713017: acyl-CoA desaturase-like [K00507; EC 1.14.19.1]
129702619: galactosylgalactosylxylosylprotein 3-beta-glucuronosyltransferase 1-like [K00735; EC 2.4.1.135]
129712396: galactosylgalactosylxylosylprotein 3-beta-glucuronosyltransferase 1-like [K00735; EC 2.4.1.135]
129698164: beta-galactoside alpha-2,6-sialyltransferase 2-like [K00779; EC 2.4.3.1]
129702475: potassium-transporting ATPase subunit beta-like [K01543; EC 7.2.2.19]
129712394: potassium-transporting ATPase alpha chain 2-like isoform X1 [K01544; EC 7.2.2.19]
glceb (129712750): D-glucuronyl C5-epimerase B isoform X1 [K01793; EC 5.1.3.17]
ATP8 (11452182): ATP synthase F0 subunit 8 [K02125]
ATP6 (11452183): ATP synthase F0 subunit 6 [K02126]
129707863: LOW QUALITY PROTEIN: ATP synthase F(0) complex subunit B1, mitochondrial-like [K02127]
atp5pb (129708964): ATP synthase F(0) complex subunit B1, mitochondrial [K02127]
atp5mc1 (129710117): ATP synthase F(0) complex subunit C1, mitochondrial [K02128]
129701309: ATP synthase subunit e, mitochondrial-like [K02129]
atp5mf (129706680): ATP synthase subunit f, mitochondrial isoform X1 [K02130]
129713789: ATP synthase subunit f, mitochondrial-like [K02130]
atp5pf (129703046): ATP synthase-coupling factor 6, mitochondrial [K02131]
atp5f1a (129708943): ATP synthase subunit alpha, mitochondrial [K02132]
atp5f1b (129698598): ATP synthase subunit beta, mitochondrial [K02133; EC 7.1.2.2]
129694854: ATP synthase subunit delta, mitochondrial-like [K02134]
129697060: ATP synthase subunit delta, mitochondrial-like [K02134]
atp5f1d (129711313): ATP synthase subunit delta, mitochondrial [K02134]
atp5f1e (129707209): ATP synthase subunit epsilon, mitochondrial [K02135]
atp5f1c (129707942): ATP synthase subunit gamma, mitochondrial isoform X1 [K02136]
atp5po (129703033): ATP synthase subunit O, mitochondrial [K02137]
129701929: ATP synthase subunit d, mitochondrial-like [K02138]
atp5pd (129708344): ATP synthase subunit d, mitochondrial [K02138]
atp5mg (129712255): ATP synthase subunit g, mitochondrial isoform X1 [K02140]
atp6v1h (129696295): V-type proton ATPase subunit H [K02144]
atp6v1ab (129697909): V-type proton ATPase catalytic subunit A [K02145; EC 7.1.2.2]
129708719: LOW QUALITY PROTEIN: V-type proton ATPase catalytic subunit A-like [K02145; EC 7.1.2.2]
129705100: V-type proton ATPase subunit d 1 [K02146]
129709797: LOW QUALITY PROTEIN: V-type proton ATPase subunit d 1-like [K02146]
atp6v1b2a (129704056): V-type proton ATPase subunit B, kidney isoform [K02147]
129713160: V-type proton ATPase subunit B, brain isoform [K02147]
129696714: V-type proton ATPase subunit C 1-A [K02148]
129697088: V-type proton ATPase subunit C 1-B-like [K02148]
atp6v1d (129700349): V-type proton ATPase subunit D [K02149]
129706076: V-type proton ATPase subunit E 1-like [K02150]
atp6v1f (129707840): V-type proton ATPase subunit F [K02151]
129694584: V-type proton ATPase subunit G 2-like [K02152]
129701284: V-type proton ATPase subunit G 3-like [K02152]
atp6v1g1 (129711917): V-type proton ATPase subunit G 1 [K02152]
129716381: V-type proton ATPase subunit G 3-like [K02152]
atp6v0e1 (129701645): V-type proton ATPase subunit e 1 [K02153]
atp6v0e2 (129704171): ATPase H+ transporting V0 subunit e2 [K02153]
129706233: V-type proton ATPase 116 kDa subunit a 4-like [K02154]
atp6v0a2b (129709237): V-type proton ATPase 116 kDa subunit a [K02154]
129710264: V-type proton ATPase 116 kDa subunit a 1 isoform X1 [K02154]
atp6v0cb (129706897): ATPase H+ transporting V0 subunit cb [K02155]
COX1 (11452180): cytochrome c oxidase subunit I [K02256; EC 7.1.1.9]
cox11 (129702118): cytochrome c oxidase assembly protein COX11, mitochondrial [K02258]
129702544: cytochrome c oxidase copper chaperone [K02260]
COX2 (11452181): cytochrome c oxidase subunit II [K02261]
COX3 (11452184): cytochrome c oxidase subunit III [K02262]
cox4i1 (129705349): cytochrome c oxidase subunit 4 isoform 1, mitochondrial [K02263]
129707228: cytochrome c oxidase subunit 4 isoform 1, mitochondrial isoform X1 [K02263]
129713682: cytochrome c oxidase subunit 5A, mitochondrial-like [K02264]
129704218: LOW QUALITY PROTEIN: cytochrome c oxidase subunit 5B, mitochondrial [K02265]
129713395: cytochrome c oxidase subunit 5B, mitochondrial-like [K02265]
129705801: cytochrome c oxidase subunit 6A1, mitochondrial-like [K02266]
129709124: cytochrome c oxidase subunit 6A, mitochondrial-like [K02266]
129696732: cytochrome c oxidase subunit 6C-1 [K02268]
129699334: cytochrome c oxidase subunit 7A2, mitochondrial [K02270]
cox7a2l (129699680): cytochrome c oxidase subunit 7A-related protein, mitochondrial [K02270]
cox7a1 (129714203): cytochrome c oxidase subunit 7A2, mitochondrial [K02270]
129702027: cytochrome c oxidase subunit 7B, mitochondrial [K02271]
129695919: cytochrome c oxidase subunit 7C, mitochondrial [K02272]
gnpda2 (129698008): glucosamine-6-phosphate isomerase 2 [K02564; EC 3.5.99.6]
129701837: glucosamine-6-phosphate isomerase 1-like [K02564; EC 3.5.99.6]
ndst1b (129701567): bifunctional heparan sulfate N-deacetylase/N-sulfotransferase 1b isoform X1 [K02576; EC 3.5.1.-, 2.8.2.8]
ndst2a (129712890): bifunctional heparan sulfate N-deacetylase/N-sulfotransferase 2 [K02577; EC 3.5.1.-, 2.8.2.8]
129700315: bifunctional heparan sulfate N-deacetylase/N-sulfotransferase 4-like [K02579; EC 3.5.1.-, 2.8.2.8]
slc33a1 (129703657): acetyl-coenzyme A transporter 1 [K03372; EC 2.3.1.-]
atp6v0b (129700869): V-type proton ATPase 21 kDa proteolipid subunit [K03661]
129706183: V-type proton ATPase subunit S1-like [K03662]
129715244: V-type proton ATPase subunit S1-like [K03662]
129702909: type 2 lactosamine alpha-2,3-sialyltransferase-like isoform X1 [K03792; EC 2.4.3.6]
ndufs4 (129696288): NADH dehydrogenase [ubiquinone] iron-sulfur protein 4, mitochondrial [K03937]
ndufs5 (129709702): NADH dehydrogenase [ubiquinone] iron-sulfur protein 5 [K03938]
ndufs6 (129711370): NADH dehydrogenase [ubiquinone] iron-sulfur protein 6, mitochondrial [K03939]
129702326: NADH dehydrogenase [ubiquinone] 1 alpha subcomplex subunit 1-like isoform X1 [K03945]
129703694: NADH dehydrogenase [ubiquinone] 1 alpha subcomplex subunit 1-like [K03945]
ndufa2 (129701547): NADH dehydrogenase [ubiquinone] 1 alpha subcomplex subunit 2 [K03946]
ndufa3 (129710256): NADH dehydrogenase [ubiquinone] 1 alpha subcomplex subunit 3 [K03947]
coxfa4a (129710368): cytochrome c oxidase subunit NDUFA4L isoform X1 [K03948]
ndufa5 (129706186): NADH dehydrogenase [ubiquinone] 1 alpha subcomplex subunit 5 [K03949]
ndufa6 (129713766): NADH dehydrogenase [ubiquinone] 1 alpha subcomplex subunit 6 [K03950]
ndufa7 (129711006): NADH dehydrogenase [ubiquinone] 1 alpha subcomplex subunit 7 [K03951]
ndufa8 (129711895): NADH dehydrogenase [ubiquinone] 1 alpha subcomplex subunit 8 [K03952]
ndufa9a (129707747): NADH dehydrogenase [ubiquinone] 1 alpha subcomplex subunit 9, mitochondrial isoform X1 [K03953]
ndufa10 (129698974): NADH dehydrogenase [ubiquinone] 1 alpha subcomplex subunit 10, mitochondrial [K03954]
129706807: acyl carrier protein, mitochondrial-like [K03955]
ndufa11 (129711002): NADH dehydrogenase [ubiquinone] 1 alpha subcomplex subunit 11 isoform X1 [K03956]
ndufb2 (129706111): NADH dehydrogenase [ubiquinone] 1 beta subcomplex subunit 2, mitochondrial [K03958]
ndufb3 (129698951): NADH dehydrogenase [ubiquinone] 1 beta subcomplex subunit 3 [K03959]
ndufb4 (129702529): NADH dehydrogenase [ubiquinone] 1 beta subcomplex subunit 4 [K03960]
ndufb5 (129703635): NADH dehydrogenase [ubiquinone] 1 beta subcomplex subunit 5, mitochondrial [K03961]
ndufb6 (129695483): NADH dehydrogenase [ubiquinone] 1 beta subcomplex subunit 6 [K03962]
ndufb7 (129714398): NADH dehydrogenase [ubiquinone] 1 beta subcomplex subunit 7 [K03963]
ndufb8 (129713026): NADH dehydrogenase [ubiquinone] 1 beta subcomplex subunit 8, mitochondrial [K03964]
ndufb9 (129696694): NADH dehydrogenase [ubiquinone] 1 beta subcomplex subunit 9 [K03965]
ndufb10 (129706702): NADH dehydrogenase [ubiquinone] 1 beta subcomplex subunit 10 [K03966]
ndufc1 (129702006): NADH dehydrogenase [ubiquinone] 1 subunit C1, mitochondrial [K03967]
ndufc2 (129697869): NADH dehydrogenase [ubiquinone] 1 subunit C2 [K03968]
gpaa1 (129715049): GPI-anchor transamidase subunit GAA1 [K05289]
pigk (129700714): GPI-anchor transamidase subunit K [K05290]
pigs (129710626): GPI-anchor transamidase subunit S [K05291]
pigt (129707207): GPI-anchor transamidase subunit T [K05292]
pigu (129707282): GPI-anchor transamidase subunit U [K05293]
129698706: cytochrome c [K08738]
129711636: cytochrome c [K08738]
129706096: LOW QUALITY PROTEIN: beta-1,4-N-acetylgalactosaminyltransferase 3-like [K09656; EC 2.4.1.244]
129705858: N-acetyl-beta-glucosaminyl-glycoprotein 4-beta-N-acetylgalactosaminyltransferase 1-like [K09657; EC 2.4.1.244]
129705276: carbohydrate 4-sulfotransferase 8 [K09672; EC 2.8.2.-]
129696424: carbohydrate 4-sulfotransferase 9 [K09673; EC 2.8.2.-]
chst10 (129698205): carbohydrate sulfotransferase 10 [K09674; EC 2.8.2.-]
b3gat2 (129697484): galactosylgalactosylxylosylprotein 3-beta-glucuronosyltransferase 2 isoform X1 [K10157; EC 2.4.1.135]
129705772: acyl-CoA (8-3)-desaturase-like [K10224; EC 1.14.19.44]
ndufa12 (129707645): NADH dehydrogenase [ubiquinone] 1 alpha subcomplex subunit 12 [K11352]
ndufa13 (129711187): NADH dehydrogenase [ubiquinone] 1 alpha subcomplex subunit 13 [K11353]
pdhx (129705888): dihydrolipoamide dehydrogenase-binding protein of pyruvate dehydrogenase complex [K13997]
129708958: 6-phosphofructo-2-kinase/fructose-2, 6-bisphosphatase 2-like isoform X1 [K19029; EC 2.7.1.105, 3.1.3.46]
129704630: LOW QUALITY PROTEIN: 6-phosphofructo-2-kinase/fructose-2,6-bisphosphatase 4-like [K19030; EC 2.7.1.105, 3.1.3.46]
fahd2a (129713182): fumarylacetoacetate hydrolase domain-containing protein 2A isoform X1 [K29029; EC 5.3.2.2]

## Modules complete in this genome
Steroid hormone biosynthesis, cholesterol => pregnenolone => progesterone (M00107)
C19/C18-Steroid hormone biosynthesis, pregnenolone => androstenedione => estrone (M00110)
Serine biosynthesis, glycerate-3P => serine (M00020)
GABA (gamma-Aminobutyrate) shunt (M00027)
Thyroid hormone biosynthesis, tyrosine => triiodothyronine/thyroxine (M00043)
Urea cycle (M00029)
Methionine degradation (M00035)
Ubiquinone biosynthesis, eukaryotes, 4-hydroxybenzoate + polyprenyl-PP => ubiquinone (M00128)
Ascorbate biosynthesis, animals, glucose-1P => ascorbate (M00129)
Pyrimidine degradation, uracil => beta-alanine, thymine => 3-aminoisobutanoate (M00046)
De novo purine biosynthesis, PRPP + glutamine => IMP (M00048)
Adenine ribonucleotide biosynthesis, IMP => ADP,ATP (M00049)
Guanine ribonucleotide biosynthesis, IMP => GDP,GTP (M00050)
Pyrimidine ribonucleotide biosynthesis, UMP => UDP/UTP,CDP/CTP (M00052)
Inositol phosphate metabolism, PI=> PIP2 => Ins(1,4,5)P3 => Ins(1,3,4,5)P4 (M00130)
Inositol phosphate metabolism, Ins(1,3,4,5)P4 => Ins(1,3,4)P3 => myo-inositol (M00131)
Inositol phosphate metabolism, Ins(1,3,4)P3 => phytate (M00132)
Polyamine biosynthesis, arginine => ornithine => putrescine (M00134)
Lysine degradation, lysine => saccharopine => acetoacetyl-CoA (M00032)
Deoxyribonucleotide biosynthesis, ADP/GDP/CDP/UDP => dATP/dGTP/dCTP/dUTP (M00053)
Leucine degradation, leucine => acetoacetate + acetyl-CoA (M00036)
beta-Oxidation, acyl-CoA synthesis (M00086)
GABA biosynthesis, eukaryotes, putrescine => GABA (M00135)
Lactosylceramide biosynthesis (M00066)
C1-unit interconversion, eukaryotes (M00141)
NADH:ubiquinone oxidoreductase, mitochondria (M00142)
N-glycan precursor biosynthesis (M00055)
Glycosaminoglycan biosynthesis, chondroitin sulfate backbone (M00058)
Glycosaminoglycan biosynthesis, heparan sulfate backbone (M00059)
Cysteine biosynthesis, homocysteine + serine => cysteine (M00338)
Melatonin biosynthesis, animals, tryptophan => serotonin => melatonin (M00037)
Tryptophan metabolism, tryptophan => kynurenine => 2-aminomuconate (M00038)
Catecholamine biosynthesis, tyrosine => dopamine => noradrenaline => adrenaline (M00042)
Tyrosine degradation, tyrosine => homogentisate (M00044)
Histidine degradation, histidine => N-formiminoglutamate => glutamate (M00045)
Creatine pathway (M00047)
NADH dehydrogenase (ubiquinone) 1 alpha subcomplex (M00146)
Succinate dehydrogenase (ubiquinone) (M00148)
Citrate cycle, second carbon oxidation, 2-oxoglutarate => oxaloacetate (M00011)
Pentose phosphate pathway (Pentose phosphate cycle) (M00004)
PRPP biosynthesis, ribose-5P => PRPP (M00005)
Pentose phosphate pathway, oxidative phase, glucose-6P => ribulose-5P (M00006)
Glutathione biosynthesis, glutamate => glutathione (M00118)
Fatty acid elongation in endoplasmic reticulum (M00415)
Pentose phosphate pathway, non-oxidative phase, fructose-6P => ribose-5P (M00007)
Cholecalciferol biosynthesis (M00103)
Glucuronate pathway (uronate pathway) (M00014)
Proline biosynthesis, glutamate => proline (M00015)
Coenzyme A biosynthesis, pantothenate => CoA (M00120)
Acylglycerol degradation (M00098)
Sphingosine biosynthesis (M00099)
Sphingosine degradation (M00100)
Propanoyl-CoA metabolism, propanoyl-CoA => succinyl-CoA (M00741)
Purine degradation, xanthine => urea (M00546)
Cytochrome bc1 complex respiratory unit (M00151)
Cytochrome bc1 complex (M00152)
UDP-Glc biosynthesis, Glc => UDP-Glc (M00549)
Betaine biosynthesis, choline => betaine (M00555)
Glycine cleavage system (M00621)
Galactose degradation, Leloir pathway, galactose => alpha-D-glucose-1P (M00632)
UDP-Gal biosynthesis, Gal => UDP-Gal (M00554)
Sulfoglycolipids biosynthesis, ceramide/1-alkyl-2-acylglycerol => sulfatide/seminolipid (M00067)
Glycosphingolipid biosynthesis, ganglio series, LacCer => GT3 (M00069)
Glycosphingolipid biosynthesis, lacto-series, LacCer => Lc4Cer (M00070)
Glycosphingolipid biosynthesis, neolacto-series, LacCer => nLc4Cer (M00071)
N-glycosylation by oligosaccharyltransferase (M00072)
N-glycan precursor trimming (M00073)
N-glycan biosynthesis, complex type (M00075)
Dermatan sulfate degradation (M00076)
Chondroitin sulfate degradation (M00077)
F-type ATPase, eukaryotes (M00158)
V-type ATPase, eukaryotes (M00160)
Heparan sulfate degradation (M00078)
Keratan sulfate degradation (M00079)
Fatty acid biosynthesis, initiation (M00082)
Fatty acid biosynthesis, elongation (M00083)
Pyruvate oxidation, pyruvate => acetyl-CoA (M00307)
Fatty acid elongation in mitochondria (M00085)
beta-Oxidation (M00087)
Triacylglycerol biosynthesis (M00089)
Phosphatidylcholine (PC) biosynthesis, choline => PC (M00090)
Phosphatidylcholine (PC) biosynthesis, PE => PC (M00091)
Phosphatidylethanolamine (PE) biosynthesis, ethanolamine => PE (M00092)
Ceramide biosynthesis (M00094)
beta-Oxidation, peroxisome, VLCFA (M00861)
Heme biosynthesis, animals and fungi, glycine => heme (M00868)
Tetrahydrobiopterin biosynthesis, GTP => BH4 (M00842)
Arginine biosynthesis, ornithine => arginine (M00844)
Glycogen degradation, glycogen => glucose-6P (M00855)
Glycogen biosynthesis, glucose-1P => glycogen/starch (M00854)
Lipoic acid biosynthesis, eukaryotes, octanoyl-ACP => dihydrolipoyl-H (M00882)
Lipoic acid biosynthesis, animals and bacteria, octanoyl-ACP => dihydrolipoyl-H => dihydrolipoyl-E2 (M00883)
Molybdenum cofactor biosynthesis, GTP => molybdenum cofactor (M00880)
UDP-GlcNAc biosynthesis, eukaryotes, Fru-6P => UDP-GlcNAc (M00892)
O-glycan biosynthesis, mannose type (core M3) (M00872)
beta-Oxidation, peroxisome, tri/dihydroxycholestanoyl-CoA => choloyl/chenodeoxycholoyl-CoA (M00862)
Pyrimidine deoxyribonucleotide biosynthesis, UDP => dTTP (M00938)
Proline degradation, proline => glutamate (M00970)
Proline metabolism (M00972)
Guanine ribonucleotide degradation, GMP => Urate (M00959)
CMP-Neu5Ac/Neu5Gc biosynthesis, animals, UDP-GlcNAc => CMP-Neu5Ac => CMP-Neu5Gc (M00955)
Betaine metabolism, animals, betaine => glycine (M00974)
Adenine ribonucleotide degradation, AMP => Urate (M00958)
NAD biosynthesis, tryptophan => quinolinate => NAD (M00912)
GDP-L-Fuc biosynthesis, GDP-Man => GDP-L-Fuc (M01016)
GPI-anchor remodeling (M00983)
UDP-GlcNAc biosynthesis, GlcNAc => UDP-GlcNAc (M01003)
GDP-Man biosynthesis, Man => GDP-Man (M01015)
GDP-L-Fuc biosynthesis, L-Fuc => GDP-L-Fuc (M01001)
GDP-Man biosynthesis, Fru-6P => GDP-Man (M01000)
C19-Steroid hormone biosynthesis, pregnenolone => testosterone => dihydrotestosterone (M00976)

## Related pathways
Glycolysis / Gluconeogenesis; Citrate cycle (TCA cycle); Pentose phosphate pathway; Pentose and glucuronate interconversions; Fructose and mannose metabolism; Galactose metabolism; Ascorbate and aldarate metabolism; Fatty acid biosynthesis; Fatty acid elongation; Fatty acid degradation; Steroid biosynthesis; Primary bile acid biosynthesis; Ubiquinone and other terpenoid-quinone biosynthesis; Steroid hormone biosynthesis; Oxidative phosphorylation; Arginine biosynthesis; Purine metabolism; Caffeine metabolism; Pyrimidine metabolism; Alanine, aspartate and glutamate metabolism; Glycine, serine and threonine metabolism; Cysteine and methionine metabolism; Valine, leucine and isoleucine degradation; Valine, leucine and isoleucine biosynthesis; Lysine degradation; Arginine and proline metabolism; Histidine metabolism; Tyrosine metabolism; Phenylalanine metabolism; Tryptophan metabolism; Phenylalanine, tyrosine and tryptophan biosynthesis; beta-Alanine metabolism; Taurine and hypotaurine metabolism; Phosphonate and phosphinate metabolism; Selenocompound metabolism; D-Amino acid metabolism; Glutathione metabolism; Starch and sucrose metabolism; N-Glycan biosynthesis; Other glycan degradation; Mucin type O-glycan biosynthesis; Various types of N-glycan biosynthesis; Other types of O-glycan biosynthesis; Mannose type O-glycan biosynthesis; Amino sugar and nucleotide sugar metabolism; Neomycin, kanamycin and gentamicin biosynthesis; Glycosaminoglycan degradation; Glycosaminoglycan biosynthesis - chondroitin sulfate / dermatan sulfate; Glycosaminoglycan biosynthesis - keratan sulfate; Glycosaminoglycan biosynthesis - heparan sulfate / heparin; Glycerolipid metabolism; Inositol phosphate metabolism; Glycosylphosphatidylinositol (GPI)-anchor biosynthesis; Glycerophospholipid metabolism; Ether lipid metabolism; Arachidonic acid metabolism; Linoleic acid metabolism; alpha-Linolenic acid metabolism; Sphingolipid metabolism; Glycosphingolipid biosynthesis - lacto and neolacto series; Glycosphingolipid biosynthesis - globo and isoglobo series; Glycosphingolipid biosynthesis - ganglio series; Pyruvate metabolism; Glyoxylate and dicarboxylate metabolism; Propanoate metabolism; Butanoate metabolism; One carbon pool by folate; Thiamine metabolism; Riboflavin metabolism; Vitamin B6 metabolism; Nicotinate and nicotinamide metabolism; Pantothenate and CoA biosynthesis; Biotin metabolism; Lipoic acid metabolism; Folate biosynthesis; Retinol metabolism; Porphyrin metabolism; Terpenoid backbone biosynthesis; Nitrogen metabolism; Sulfur metabolism; Metabolism of xenobiotics by cytochrome P450; Drug metabolism - cytochrome P450; Drug metabolism - other enzymes; Biosynthesis of unsaturated fatty acids
